# Microbial metabolism in diverse environments - Variovorax paradoxus S110 (part 2 of 3)
KEGG pathway vap01120
Organism: Variovorax paradoxus S110 (Prokaryotes > Bacteria > Betaproteobacteria > Variovorax)
The steps and any description are KEGG's general ones. This genome's genes are matched to them by orthology.

[Further reactions]
4-Phospho-L-aspartate <=> L-Aspartate 4-semialdehyde. L-Aspartate 4-semialdehyde + Orthophosphate + NADP+ <=> 4-Phospho-L-aspartate + NADPH + H+ (R02291, EC 1.2.1.11). Catalysed by aspartate-semialdehyde dehydrogenase: Vapar_1419.
3-Oxopropanoate <=> Acetyl-CoA. 3-Oxopropanoate + CoA + NAD+ <=> Acetyl-CoA + CO2 + NADH + H+ (R00705, EC 1.2.1.18, 1.2.1.27). Catalysed by malonate-semialdehyde dehydrogenase (acetylating) / methylmalonate-semialdehyde dehydrogenase: Vapar_3257, Vapar_3271.
3-Oxopropanoate <=> Acetyl-CoA. 3-Oxopropanoate + CoA + NADP+ <=> Acetyl-CoA + CO2 + NADPH + H+ (R00706, EC 1.2.1.18). Catalysed by malonate-semialdehyde dehydrogenase (acetylating) / methylmalonate-semialdehyde dehydrogenase: Vapar_3257, Vapar_3271.
D-Fructose 6-phosphate <=> D-Fructose 1,6-bisphosphate. ATP + D-Fructose 6-phosphate <=> ADP + D-Fructose 1,6-bisphosphate (R00756, EC 2.7.1.11). Catalysed by ATP-dependent phosphofructokinase / diphosphate-dependent phosphofructokinase: Vapar_0440.
(S)-Malate <=> Pyruvate + CO2. (S)-Malate + NADP+ <=> Pyruvate + CO2 + NADPH + H+ (R00216, EC 1.1.1.40). Catalysed by malate dehydrogenase (oxaloacetate-decarboxylating)(NADP+): Vapar_3958, Vapar_5270, Vapar_5338.
Methanol <=> Formaldehyde. Methanol + 2 Ferricytochrome cL <=> Formaldehyde + 2 Ferrocytochrome cL + 2 H+ (R01146, EC 1.1.2.10). Catalysed by lanthanide-dependent methanol dehydrogenase: Vapar_0700, Vapar_3040.
Anthranilate <=> Catechol. Anthranilate + Oxygen + NADH + H+ <=> Catechol + Ammonia + CO2 + NAD+ (R00823, EC 1.14.12.1). Catalysed by anthranilate 1,2-dioxygenase large subunit: Vapar_4290; anthranilate 1,2-dioxygenase small subunit: Vapar_4291.
Anthranilate <=> Catechol. Anthranilate + Oxygen + NADPH + H+ <=> Catechol + Ammonia + CO2 + NADP+ (R00825, EC 1.14.12.1). Catalysed by anthranilate 1,2-dioxygenase large subunit: Vapar_4290; anthranilate 1,2-dioxygenase small subunit: Vapar_4291.
Salicylate <=> 2,5-Dihydroxybenzoate. Salicylate + NADH + Oxygen + H+ <=> 2,5-Dihydroxybenzoate + NAD+ + H2O (R07709, EC 1.14.13.172). Catalysed by naphthalene 1,2-dioxygenase ferredoxin component: Vapar_5347; salicylate 5-hydroxylase large subunit: Vapar_5349; salicylate 5-hydroxylase small subunit: Vapar_5348.
Salicylate <=> 2,5-Dihydroxybenzoate. Salicylate + NADPH + Oxygen + H+ <=> 2,5-Dihydroxybenzoate + NADP+ + H2O (R07710, EC 1.14.13.172). Catalysed by naphthalene 1,2-dioxygenase ferredoxin component: Vapar_5347; salicylate 5-hydroxylase large subunit: Vapar_5349; salicylate 5-hydroxylase small subunit: Vapar_5348.
(Z)-But-2-ene-1,2,3-tricarboxylate <=> (2S,3R)-3-Hydroxybutane-1,2,3-tricarboxylate. (2S,3R)-3-Hydroxybutane-1,2,3-tricarboxylate <=> (Z)-But-2-ene-1,2,3-tricarboxylate + H2O (R04425, EC 4.2.1.99). Catalysed by aconitate hydratase 2 / 2-methylisocitrate dehydratase: Vapar_1436.
Acetaldehyde <=> Acetate. Acetaldehyde + NAD+ + H2O <=> Acetate + NADH + H+ (R00710, EC 1.2.1.3). Catalysed by aldehyde dehydrogenase (NAD+): Vapar_1651, Vapar_2344, Vapar_5977, Vapar_6271.
Acetate <=> Acetyl-CoA. ATP + Acetate + CoA <=> ADP + Acetyl-CoA + Orthophosphate (R00229, EC 6.2.1.13). Catalysed by acetate---CoA ligase (ADP-forming): Vapar_5497, Vapar_6147.
Acetaldehyde <=> Acetate. Acetaldehyde + NADP+ + H2O <=> Acetate + NADPH + H+ (R00711, EC 1.2.1.-). Catalysed by aldehyde dehydrogenase: Vapar_5690.
Glycolate <=> Glyoxylate. Glycolate + NADP+ <=> Glyoxylate + NADPH + H+ (R00465, EC 1.1.1.79). Catalysed by glyoxylate/hydroxypyruvate/2-ketogluconate reductase: Vapar_1774; glyoxylate/hydroxypyruvate reductase: Vapar_4717, Vapar_5231, Vapar_5630.
Glycolate <=> Glyoxylate. Glycolate + Oxygen <=> Glyoxylate + Hydrogen peroxide (R00475, EC 1.1.3.15). Catalysed by glycolate dehydrogenase FAD-linked subunit: Vapar_0222; glycolate dehydrogenase FAD-binding subunit: Vapar_0223; glycolate dehydrogenase iron-sulfur subunit: Vapar_0224.
Glycolate <=> Glyoxylate. Glycolate + Acceptor <=> Glyoxylate + Reduced acceptor (R00476, EC 1.1.99.14). Catalysed by glycolate dehydrogenase FAD-linked subunit: Vapar_0222; glycolate dehydrogenase FAD-binding subunit: Vapar_0223; glycolate dehydrogenase iron-sulfur subunit: Vapar_0224.
Fumarate + Acetoacetate <=> 4-Fumarylacetoacetate. Acetoacetate + Fumarate <=> 4-Fumarylacetoacetate + H2O (R01364, EC 3.7.1.2). Catalysed by fumarylacetoacetase: Vapar_0100, Vapar_0287; fumarylacetoacetate (FAA) hydrolase: Vapar_4783.
(S)-Malate <=> Glyoxylate. (S)-Malate + CoA <=> Acetyl-CoA + H2O + Glyoxylate (R00472, EC 2.3.3.9). Catalysed by malate synthase: Vapar_0452.
Pyruvate <=> Phosphoenolpyruvate. ATP + Pyruvate <=> ADP + Phosphoenolpyruvate (R00200, EC 2.7.1.40). Catalysed by pyruvate kinase: Vapar_4478, Vapar_5100.
Pyruvate <=> Acetyl-CoA. Pyruvate + CoA + NAD+ <=> Acetyl-CoA + CO2 + NADH + H+ (R00209, EC 1.2.1.104). Catalysed by pyruvate dehydrogenase E1 component: Vapar_2162, Vapar_5149, Vapar_5334; dihydrolipoyl dehydrogenase: Vapar_2165, Vapar_2173, Vapar_5336; pyruvate dehydrogenase E2 component (dihydrolipoyllysine-residue acetyltransferase): Vapar_2163, Vapar_5335.
Pyruvate + Succinate semialdehyde <=> 2,4-Dihydroxyhept-2-enedioate. Succinate semialdehyde + Pyruvate <=> 2,4-Dihydroxyhept-2-enedioate (R01647, EC 4.1.2.52). Catalysed by 4-hydroxy-2-oxoheptanedioate aldolase: Vapar_0239, Vapar_1950, Vapar_5698.
Succinate semialdehyde <=> Succinate. Succinate semialdehyde + NAD+ + H2O <=> Succinate + NADH + H+ (R00713, EC 1.2.1.16). Catalysed by succinate-semialdehyde dehydrogenase / glutarate-semialdehyde dehydrogenase: Vapar_1951, Vapar_3920, Vapar_4701, Vapar_5639, Vapar_6328.
Succinate semialdehyde <=> Succinate. Succinate semialdehyde + NADP+ + H2O <=> Succinate + NADPH + H+ (R00714, EC 1.2.1.16, 1.2.1.79). Catalysed by succinate-semialdehyde dehydrogenase / glutarate-semialdehyde dehydrogenase: Vapar_1951, Vapar_3920, Vapar_4701, Vapar_5639, Vapar_6328.
(S)-3-Hydroxybutanoyl-CoA <=> Acetoacetyl-CoA. (S)-3-Hydroxybutanoyl-CoA + NADP+ <=> Acetoacetyl-CoA + NADPH + H+ (R01976, EC 1.1.1.157). Catalysed by 3-hydroxybutyryl-CoA dehydrogenase: Vapar_1486, Vapar_2632, Vapar_4944.
3-Methyl-cis,cis-hexadienedioate <=> 3-Methylmuconolactone (R09229, EC 5.5.1.1). Catalysed by muconate cycloisomerase: Vapar_6060.
Oxaloacetate <=> Phosphoenolpyruvate. GTP + Oxaloacetate <=> GDP + Phosphoenolpyruvate + CO2 (R00431, EC 4.1.1.32). Catalysed by phosphoenolpyruvate carboxykinase (GTP): Vapar_0147.
Oxaloacetate <=> Phosphoenolpyruvate. ITP + Oxaloacetate <=> IDP + Phosphoenolpyruvate + CO2 (R00726, EC 4.1.1.32). Catalysed by phosphoenolpyruvate carboxykinase (GTP): Vapar_0147.
Adipyl-CoA <=> 5-Carboxy-2-pentenoyl-CoA. Adipyl-CoA + FAD <=> 5-Carboxy-2-pentenoyl-CoA + FADH2 (R06943, EC 1.3.99.-). Catalysed by acyl-CoA dehydrogenase: Vapar_6218.
L-Glutamate <=> L-Glutamine. 2 L-Glutamate + NADP+ <=> L-Glutamine + 2-Oxoglutarate + NADPH + H+ (R00114, EC 1.4.1.13). Catalysed by glutamate synthase (NADPH) large chain: Vapar_1152; glutamate synthase (NADPH) small chain: Vapar_1153.
L-Glutamate <=> 2-Oxoglutarate. L-Glutamate + NAD+ + H2O <=> 2-Oxoglutarate + Ammonia + NADH + H+ (R00243, EC 1.4.1.3). Catalysed by glutamate dehydrogenase (NAD(P)+): Vapar_4808.
2-Oxoglutarate <=> Succinyl-CoA. 2-Oxoglutarate + CoA + NAD+ <=> Succinyl-CoA + CO2 + NADH + H+ (R08549, EC 1.2.1.105). Catalysed by 2-oxoglutarate dehydrogenase E1 component: Vapar_2171; dihydrolipoyl dehydrogenase: Vapar_2165, Vapar_2173, Vapar_5336; 2-oxoglutarate dehydrogenase E2 component (dihydrolipoamide succinyltransferase): Vapar_2172.
4-Aminobutanoate <=> Succinate semialdehyde. 4-Aminobutanoate + 2-Oxoglutarate <=> Succinate semialdehyde + L-Glutamate (R01648, EC 2.6.1.19). Catalysed by 4-aminobutyrate aminotransferase / (S)-3-amino-2-methylpropionate transaminase / 5-aminovalerate transaminase: Vapar_4695.
4-Aminobutanoate <=> Succinate semialdehyde. 4-Aminobutanoate + Pyruvate <=> Succinate semialdehyde + L-Alanine (R10178, EC 2.6.1.96). Catalysed by 4-aminobutyrate---pyruvate transaminase: Vapar_5230, Vapar_5629.
L-Glutamate <=> L-Glutamyl-tRNA(Glu). tRNA(Glu) + L-Glutamate + ATP <=> L-Glutamyl-tRNA(Glu) + Diphosphate + AMP (R05578, EC 6.1.1.17). Catalysed by glutamyl-tRNA synthetase: Vapar_3757.
L-Glutamyl-tRNA(Glu) <=> (S)-4-Amino-5-oxopentanoate. L-Glutamyl-tRNA(Glu) + NADPH + H+ <=> (S)-4-Amino-5-oxopentanoate + tRNA(Glu) + NADP+ (R04109, EC 1.2.1.70). Catalysed by glutamyl-tRNA reductase: Vapar_4205.
(S)-4-Amino-5-oxopentanoate <=> 5-Aminolevulinate. 5-Aminolevulinate <=> (S)-4-Amino-5-oxopentanoate (R02272, EC 5.4.3.8). Catalysed by glutamate-1-semialdehyde 2,1-aminomutase: Vapar_2401, Vapar_4629.
5-Aminolevulinate <=> Porphobilinogen. 2 5-Aminolevulinate <=> Porphobilinogen + 2 H2O (R00036, EC 4.2.1.24). Catalysed by porphobilinogen synthase: Vapar_4926.
Porphobilinogen <=> Hydroxymethylbilane. 4 Porphobilinogen + H2O <=> Hydroxymethylbilane + 4 Ammonia (R00084, EC 2.5.1.61). Catalysed by hydroxymethylbilane synthase: Vapar_1374.
Hydroxymethylbilane <=> Uroporphyrinogen III. Hydroxymethylbilane <=> Uroporphyrinogen III + H2O (R03165, EC 4.2.1.75). Catalysed by uroporphyrinogen-III synthase: Vapar_1375.
Uroporphyrinogen III <=> Precorrin 2. 2 S-Adenosyl-L-methionine + Uroporphyrinogen III <=> 2 S-Adenosyl-L-homocysteine + Precorrin 2 (R03194, EC 2.1.1.107). Catalysed by uroporphyrin-III C-methyltransferase: Vapar_2847, Vapar_3532; uroporphyrin-III C-methyltransferase: Vapar_1376.
Isocitrate <=> Glyoxylate. Isocitrate <=> Succinate + Glyoxylate (R00479, EC 4.1.3.1). Catalysed by isocitrate/methylisocitrate lyase: Vapar_1869.
Isocitrate <=> 2-Oxoglutarate. Isocitrate + NAD+ <=> 2-Oxoglutarate + CO2 + NADH + H+ (R00709, EC 1.1.1.41). Catalysed by isocitrate dehydrogenase (NAD+): Vapar_4079.
3-Phospho-D-glycerate <=> 3-Phosphonooxypyruvate. 3-Phospho-D-glycerate + NAD+ <=> 3-Phosphonooxypyruvate + NADH + H+ (R01513, EC 1.1.1.95). Catalysed by D-3-phosphoglycerate dehydrogenase / 2-oxoglutarate reductase: Vapar_2634, Vapar_4133, Vapar_5586, Vapar_6256.
D-Fructose 6-phosphate <=> D-Erythrose 4-phosphate. D-Fructose 6-phosphate + Orthophosphate <=> Acetyl phosphate + D-Erythrose 4-phosphate + H2O (R00761, EC 4.1.2.22). Catalysed by xylulose-5-phosphate/fructose-6-phosphate phosphoketolase: Vapar_2826.
D-Fructose 6-phosphate <=> D-Fructose 1,6-bisphosphate. Diphosphate + D-Fructose 6-phosphate <=> Orthophosphate + D-Fructose 1,6-bisphosphate (R00764, EC 2.7.1.90). Catalysed by ATP-dependent phosphofructokinase / diphosphate-dependent phosphofructokinase: Vapar_0440.
D-Ribose 5-phosphate <=> 5-Phospho-alpha-D-ribose 1-diphosphate. ATP + D-Ribose 5-phosphate <=> AMP + 5-Phospho-alpha-D-ribose 1-diphosphate (R01049, EC 2.7.6.1). Catalysed by ribose-phosphate pyrophosphokinase: Vapar_4345.
N6-Hydroxy-L-lysine <=> N6-Acetyl-N6-hydroxy-L-lysine. Acetyl-CoA + N6-Hydroxy-L-lysine <=> CoA + N6-Acetyl-N6-hydroxy-L-lysine (R03168, EC 2.3.1.102). Catalysed by acetyl CoA:N6-hydroxylysine acetyl transferase: Vapar_3739.
D-Lysine <=> 6-Amino-2-oxohexanoate. D-Lysine + 2-Oxo acid <=> 6-Amino-2-oxohexanoate + D-Amino acid (R02851, EC 2.6.1.21). Catalysed by D-alanine transaminase: Vapar_4878.
L-Serine <=> O-Acetyl-L-serine. L-Serine + Acetyl-CoA <=> O-Acetyl-L-serine + CoA (R00586, EC 2.3.1.30). Catalysed by serine O-acetyltransferase: Vapar_1891, Vapar_2970, Vapar_3564.
Hydrogen sulfide + O-Acetyl-L-serine <=> Acetate + L-Cysteine. O-Acetyl-L-serine + Hydrogen sulfide <=> L-Cysteine + Acetate (R00897, EC 2.5.1.47). Catalysed by cysteine synthase: Vapar_0865, Vapar_3479.
L-Serine <=> 5,10-Methylenetetrahydromethanopterin. L-Serine + 5,6,7,8-Tetrahydromethanopterin <=> 5,10-Methylenetetrahydromethanopterin + Glycine + H2O (R09099, EC 2.1.2.1). Catalysed by glycine hydroxymethyltransferase: Vapar_0929, Vapar_3100.
5,10-Methylenetetrahydromethanopterin <=> 5,10-Methenyltetrahydromethanopterin. 5,10-Methylenetetrahydromethanopterin + NADP+ <=> 5,10-Methenyltetrahydromethanopterin + NADPH (R08059, EC 1.5.1.-). Catalysed by methylene-tetrahydromethanopterin dehydrogenase: Vapar_3084.
2-Phospho-D-glycerate <=> 3-Phospho-D-glycerate (R01518, EC 5.4.2.11). Catalysed by 2,3-bisphosphoglycerate-dependent phosphoglycerate mutase: Vapar_4103; 2,3-bisphosphoglycerate-dependent phosphoglycerate mutase: Vapar_0972, Vapar_4362.
6-Phospho-D-gluconate <=> 6-Phospho-2-dehydro-D-gluconate. 6-Phospho-D-gluconate + NAD+ <=> 6-Phospho-2-dehydro-D-gluconate + NADH + H+ (R02032, EC 1.1.1.43). Catalysed by phosphogluconate 2-dehydrogenase: Vapar_3413.
6-Phospho-D-gluconate <=> 6-Phospho-2-dehydro-D-gluconate. 6-Phospho-D-gluconate + NADP+ <=> 6-Phospho-2-dehydro-D-gluconate + NADPH + H+ (R02034, EC 1.1.1.43). Catalysed by phosphogluconate 2-dehydrogenase: Vapar_3413.
alpha-D-Glucose 6-phosphate <=> beta-D-Fructose 6-phosphate (R02740, EC 5.3.1.9). Catalysed by glucose-6-phosphate isomerase: Vapar_1103.
Homogentisate <=> 4-Maleylacetoacetate. Homogentisate + Oxygen <=> 4-Maleylacetoacetate (R02519, EC 1.13.11.5). Catalysed by homogentisate 1,2-dioxygenase: Vapar_0289.
4-Maleylacetoacetate <=> 4-Fumarylacetoacetate (R03181, EC 5.2.1.2). Catalysed by maleylacetoacetate isomerase: Vapar_2019.
Benzene-1,2,4-triol <=> 2-Maleylacetate. Benzene-1,2,4-triol + Oxygen <=> 2-Maleylacetate (R03891, EC 1.13.11.37). Catalysed by hydroxyquinol 1,2-dioxygenase: Vapar_5310, Vapar_5652, Vapar_6138.
Benzene-1,2,4-triol <=> 3-Hydroxy-cis,cis-muconate. Benzene-1,2,4-triol + Oxygen <=> 3-Hydroxy-cis,cis-muconate (R04061, EC 1.13.11.37). Catalysed by hydroxyquinol 1,2-dioxygenase: Vapar_5310, Vapar_5652, Vapar_6138.
2,5-Dihydroxybenzoate <=> Maleylpyruvate. 2,5-Dihydroxybenzoate + Oxygen <=> Maleylpyruvate (R02656, EC 1.13.11.4). Catalysed by gentisate 1,2-dioxygenase: Vapar_0353, Vapar_0655.
3-Fumarylpyruvate <=> Fumarate + Pyruvate. 3-Fumarylpyruvate + H2O <=> Fumarate + Pyruvate (R01085, EC 3.7.1.20). Catalysed by fumarylpyruvate hydrolase: Vapar_0354, Vapar_2018, Vapar_3551.
3,4-Dihydroxybenzoate <=> 3-Carboxy-cis,cis-muconate. 3,4-Dihydroxybenzoate + Oxygen <=> 3-Carboxy-cis,cis-muconate (R01631, EC 1.13.11.3). Catalysed by protocatechuate 3,4-dioxygenase, alpha subunit: Vapar_4465; protocatechuate 3,4-dioxygenase, beta subunit: Vapar_2786, Vapar_4464.
Formate <=> CO2. Formate + NAD+ <=> H+ + CO2 + NADH (R00519, EC 1.17.1.9). Catalysed by formate dehydrogenase major subunit: Vapar_3019, Vapar_4062, Vapar_4072; formate dehydrogenase iron-sulfur subunit: Vapar_3018, Vapar_4061; formate dehydrogenase subunit delta: Vapar_3021; formate dehydrogenase subunit gamma: Vapar_3017, Vapar_4059; formate dehydrogenase beta subunit: Vapar_4073.
4-Hydroxybenzoate <=> 3,4-Dihydroxybenzoate. 4-Hydroxybenzoate + Oxygen + NADPH + H+ <=> 3,4-Dihydroxybenzoate + NADP+ + H2O (R01298, EC 1.14.13.2). Catalysed by p-hydroxybenzoate 3-monooxygenase: Vapar_2382.
Benzoyl-CoA <=> 2,3-Epoxy-2,3-dihydrobenzoyl-CoA. Benzoyl-CoA + NADPH + H+ + Oxygen <=> 2,3-Epoxy-2,3-dihydrobenzoyl-CoA + NADP+ + H2O (R09555, EC 1.14.13.208). Catalysed by benzoyl-CoA 2,3-epoxidase subunit A: Vapar_0095; benzoyl-CoA 2,3-epoxidase subunit B: Vapar_0094.
4-Hydroxybenzoate <=> 4-Hydroxybenzoyl-CoA. 4-Hydroxybenzoyl-CoA + H2O <=> 4-Hydroxybenzoate + CoA (R01301, EC 3.1.2.23). Catalysed by 4-hydroxybenzoyl-CoA thioesterase: Vapar_0657, Vapar_1512, Vapar_3916.
Benzoate <=> Benzoyl-CoA. ATP + Benzoate + CoA <=> AMP + Diphosphate + Benzoyl-CoA (R01422, EC 6.2.1.25). Catalysed by benzoate-CoA ligase: Vapar_0089.
2,3-Dihydroxybenzoate <=> Catechol. 2,3-Dihydroxybenzoate <=> Catechol + CO2 (R00821, EC 4.1.1.46). Catalysed by 2,3-dihydroxybenzoate decarboxylase: Vapar_4292.
3-Hydroxybenzoate <=> 2,5-Dihydroxybenzoate. 3-Hydroxybenzoate + Oxygen + NADH + H+ <=> 2,5-Dihydroxybenzoate + NAD+ + H2O (R02589, EC 1.14.13.24). Catalysed by 3-hydroxybenzoate 6-monooxygenase: Vapar_0355.
Formylmethanofuran <=> Formate. Formylmethanofuran + H2O <=> Formate + Methanofuran (R08060, EC 1.2.7.12). Catalysed by formylmethanofuran dehydrogenase subunit A: Vapar_3066; formylmethanofuran dehydrogenase subunit B: Vapar_3067; formylmethanofuran dehydrogenase subunit C: Vapar_3064.
6-Hydroxynicotinate <=> 6-Oxo-1,4,5,6-tetrahydronicotinate. 6-Hydroxynicotinate + Reduced ferredoxin <=> 6-Oxo-1,4,5,6-tetrahydronicotinate + Oxidized ferredoxin (R03164, EC 1.3.7.1). Catalysed by 6-hydroxynicotinate reductase: Vapar_0178.
6-Oxo-1,4,5,6-tetrahydronicotinate <=> 2-Formylglutarate. 6-Oxo-1,4,5,6-tetrahydronicotinate + 2 H2O <=> 2-Formylglutarate + Ammonia (R07984, EC 3.5.2.18). Catalysed by enamidase: Vapar_0175.
S-(Hydroxymethyl)glutathione <=> S-Formylglutathione. S-(Hydroxymethyl)glutathione + NAD+ <=> S-Formylglutathione + NADH + H+ (R06983, EC 1.1.1.284). Catalysed by S-(hydroxymethyl)glutathione dehydrogenase / alcohol dehydrogenase: Vapar_1703.
S-Formylglutathione <=> Formate. S-Formylglutathione + H2O <=> Formate + Glutathione (R00527, EC 3.1.2.12). Catalysed by S-formylglutathione hydrolase: Vapar_1701.
Formaldehyde <=> 5,10-Methylenetetrahydromethanopterin. 5,6,7,8-Tetrahydromethanopterin + Formaldehyde <=> 5,10-Methylenetetrahydromethanopterin + H2O (R08058, EC 4.2.1.147). Catalysed by 5,6,7,8-tetrahydromethanopterin hydro-lyase: Vapar_3063, Vapar_3079.
D-Gluconic acid <=> 6-Phospho-D-gluconate. ATP + D-Gluconic acid <=> ADP + 6-Phospho-D-gluconate (R01737, EC 2.7.1.12). Catalysed by gluconokinase: Vapar_6143.
D-Gluconic acid <=> 2-Keto-D-gluconic acid. D-Gluconic acid + NADP+ <=> 2-Keto-D-gluconic acid + NADPH + H+ (R01739, EC 1.1.1.215). Catalysed by glyoxylate/hydroxypyruvate/2-ketogluconate reductase: Vapar_1774.
2-Keto-D-gluconic acid <=> 6-Phospho-2-dehydro-D-gluconate. ATP + 2-Keto-D-gluconic acid <=> ADP + 6-Phospho-2-dehydro-D-gluconate (R02658, EC 2.7.1.13). Catalysed by dehydrogluconokinase: Vapar_3414.
D-Gluconic acid <=> 2-Keto-D-gluconic acid. D-Gluconic acid + FAD <=> 2-Keto-D-gluconic acid + FADH2 (R01741, EC 1.1.99.3). Catalysed by gluconate 2-dehydrogenase alpha chain: Vapar_5399; gluconate 2-dehydrogenase gamma chain: Vapar_5398.
2-Dehydro-3-deoxy-D-gluconate <=> (4S)-4,6-Dihydroxy-2,5-dioxohexanoate. 2-Dehydro-3-deoxy-D-gluconate + NAD+ <=> (4S)-4,6-Dihydroxy-2,5-dioxohexanoate + NADH + H+ (R01542, EC 1.1.1.127). Catalysed by 2-dehydro-3-deoxy-D-gluconate 5-dehydrogenase: Vapar_1225.
L-Aspartate 4-semialdehyde <=> (2S,4S)-4-Hydroxy-2,3,4,5-tetrahydrodipicolinate. L-Aspartate 4-semialdehyde + Pyruvate <=> (2S,4S)-4-Hydroxy-2,3,4,5-tetrahydrodipicolinate + H2O (R10147, EC 4.3.3.7). Catalysed by 4-hydroxy-tetrahydrodipicolinate synthase: Vapar_1836, Vapar_3432, Vapar_5532, Vapar_5604, Vapar_5676, Vapar_6033, Vapar_6264.
2-Oxohept-3-enedioate <=> 2,4-Dihydroxyhept-2-enedioate. 2-Oxohept-3-enedioate + H2O <=> 2,4-Dihydroxyhept-2-enedioate (R04132, EC 4.2.1.-). Catalysed by 2-oxo-hept-3-ene-1,7-dioate hydratase: Vapar_0240.
3-Hydroxypimeloyl-CoA <=> 3-Oxopimeloyl-CoA. 3-Hydroxypimeloyl-CoA + NAD+ <=> 3-Oxopimeloyl-CoA + NADH + H+ (R05305, EC 1.1.1.35). Catalysed by 3-hydroxyacyl-CoA dehydrogenase / enoyl-CoA hydratase / 3-hydroxybutyryl-CoA epimerase: Vapar_5874; 3-hydroxyacyl-CoA dehydrogenase: Vapar_0812, Vapar_0844, Vapar_2925.
3-Oxopimeloyl-CoA <=> Glutaryl-CoA. 3-Oxopimeloyl-CoA + CoA <=> Glutaryl-CoA + Acetyl-CoA (R05586, EC 2.3.1.16). Catalysed by acetyl-CoA acyltransferase: Vapar_0814, Vapar_3455.
Xanthine <=> Urate. Xanthine + NAD+ + H2O <=> Urate + NADH + H+ (R02103, EC 1.17.1.4). Catalysed by xanthine dehydrogenase YagR molybdenum-binding subunit: Vapar_3812, Vapar_5488; xanthine dehydrogenase YagS FAD-binding subunit: Vapar_3811, Vapar_5489; xanthine dehydrogenase small subunit: Vapar_3907; xanthine dehydrogenase large subunit: Vapar_3906; xanthine dehydrogenase YagT iron-sulfur-binding subunit: Vapar_3810, Vapar_5490.
5-Hydroxyisourate <=> 5-Hydroxy-2-oxo-4-ureido-2,5-dihydro-1H-imidazole-5-carboxylate. 5-Hydroxyisourate + H2O <=> 5-Hydroxy-2-oxo-4-ureido-2,5-dihydro-1H-imidazole-5-carboxylate (R06601, EC 3.5.2.17). Catalysed by 5-hydroxyisourate hydrolase: Vapar_3925, Vapar_5457, Vapar_5458.
(S)-Allantoin <=> Allantoate. (S)-Allantoin + H2O <=> Allantoate (R02425, EC 3.5.2.5). Catalysed by allantoinase: Vapar_3927.
Urea <=> HCO3- + Ammonia. Urea + 2 H2O <=> HCO3- + 2 Ammonia (R13420, EC 3.5.1.5). Catalysed by urease subunit alpha: Vapar_4243; urease subunit beta: Vapar_4242; urease subunit gamma: Vapar_4240.
Ammonia <=> L-Glutamine. ATP + L-Glutamate + Ammonia <=> ADP + Orthophosphate + L-Glutamine (R00253, EC 6.3.1.2). Catalysed by glutamine synthetase: Vapar_1632.
(S)-Allantoin <=> (R)(-)-Allantoin (R03925, EC 5.1.99.3). Catalysed by allantoin racemase: Vapar_3936, Vapar_4276.
Urate <=> 5-Hydroxyisourate. Urate + NADH + H+ + Oxygen <=> 5-Hydroxyisourate + NAD+ + H2O (R09514, EC 1.14.13.113). Catalysed by FAD-dependent urate hydroxylase: Vapar_0417.
Acrylic acid <=> Acrylamide. Acrylic acid + Ammonia <=> Acrylamide + H2O (R05551, EC 3.5.1.4). Catalysed by amidase: Vapar_0135, Vapar_0709, Vapar_0825, Vapar_0848, Vapar_5248.
Acrylamide <=> Acrylonitrile. Acrylamide <=> Acrylonitrile + H2O (R05379, EC 4.2.1.84). Catalysed by nitrile hydratase subunit alpha: Vapar_1665, Vapar_2111; nitrile hydratase subunit beta: Vapar_1666, Vapar_2112.
Sulfite <=> Sulfate. Sulfite + Quinone + H2O <=> Sulfate + Hydroquinone (R11487, EC 1.8.5.6). Catalysed by sulfite dehydrogenase (quinone) subunit SoeA: Vapar_3815; sulfite dehydrogenase (quinone) subunit SoeB: Vapar_3814; sulfite dehydrogenase (quinone) subunit SoeC: Vapar_3813.
O-Succinyl-L-homoserine + Hydrogen sulfide <=> L-Homocysteine + Succinate (R01288, EC 2.5.1.-). Catalysed by O-succinylhomoserine sulfhydrylase: Vapar_3758.
3-Oxoadipate <=> 2-Maleylacetate. 3-Oxoadipate + NAD+ <=> 2-Maleylacetate + NADH + H+ (R02988, EC 1.3.1.32). Catalysed by maleylacetate reductase: Vapar_5309, Vapar_5421, Vapar_6132.
3-Oxoadipate <=> 2-Maleylacetate. 3-Oxoadipate + NADP+ <=> 2-Maleylacetate + NADPH + H+ (R02989, EC 1.3.1.32). Catalysed by maleylacetate reductase: Vapar_5309, Vapar_5421, Vapar_6132.
3-Oxoadipate <=> 3-Oxoadipyl-CoA. Succinyl-CoA + 3-Oxoadipate <=> Succinate + 3-Oxoadipyl-CoA (R02990, EC 2.8.3.6). Catalysed by 3-oxoadipate CoA-transferase, alpha subunit: Vapar_4435; 3-oxoadipate CoA-transferase, beta subunit: Vapar_4434.
Anthranilate <=> Anthraniloyl-CoA. ATP + Anthranilate + CoA <=> AMP + Diphosphate + Anthraniloyl-CoA (R00982, EC 6.2.1.32). Catalysed by 2-aminobenzoate-CoA ligase: Vapar_5042.
Anthraniloyl-CoA <=> 2-Amino-5-oxocyclohex-1-enecarbonyl-CoA. Anthraniloyl-CoA + Oxygen + 2 NADH + 2 H+ <=> 2-Amino-5-oxocyclohex-1-enecarbonyl-CoA + H2O + 2 NAD+ (R03998, EC 1.14.13.40). Catalysed by anthraniloyl-CoA monooxygenase: Vapar_0656, Vapar_5038.
Anthraniloyl-CoA <=> 2-Amino-5-oxocyclohex-1-enecarbonyl-CoA. Anthraniloyl-CoA + Oxygen + 2 NADPH + 2 H+ <=> 2-Amino-5-oxocyclohex-1-enecarbonyl-CoA + H2O + 2 NADP+ (R03999, EC 1.14.13.40). Catalysed by anthraniloyl-CoA monooxygenase: Vapar_0656, Vapar_5038.
Thiosulfate <=> Sulfite. Thiosulfate + Cyanide ion <=> Sulfite + Thiocyanate (R01931, EC 2.8.1.1). Catalysed by thiosulfate/3-mercaptopyruvate sulfurtransferase: Vapar_1566.
Parapyruvate <=> Pyruvate. Parapyruvate <=> 2 Pyruvate (R00008, EC 4.1.3.17). Catalysed by 4-hydroxy-4-methyl-2-oxoglutarate aldolase: Vapar_5585, Vapar_5742, Vapar_5802, Vapar_6071.
D-Glucose 1-phosphate <=> UDP-glucose. UTP + D-Glucose 1-phosphate <=> Diphosphate + UDP-glucose (R00289, EC 2.7.7.9). Catalysed by UTP--glucose-1-phosphate uridylyltransferase: Vapar_1299.
4-Carboxy-4-hydroxy-2-oxoadipate <=> Pyruvate + Oxaloacetate. 4-Carboxy-4-hydroxy-2-oxoadipate <=> Oxaloacetate + Pyruvate (R00350, EC 4.1.3.17). Catalysed by 4-hydroxy-4-methyl-2-oxoglutarate aldolase: Vapar_5585, Vapar_5742, Vapar_5802, Vapar_6071.
O-Phospho-L-serine <=> L-Serine. O-Phospho-L-serine + H2O <=> L-Serine + Orthophosphate (R00582, EC 3.1.3.3). Catalysed by phosphoserine phosphatase: Vapar_2577.
Ethanol <=> Acetaldehyde. Ethanol + NAD+ <=> Acetaldehyde + NADH + H+ (R00754, EC 1.1.1.1). Catalysed by S-(hydroxymethyl)glutathione dehydrogenase / alcohol dehydrogenase: Vapar_1703.
D-Fructose 1-phosphate <=> Glycerone phosphate. D-Fructose 1-phosphate <=> Glycerone phosphate + D-Glyceraldehyde (R02568, EC 4.1.2.13). Catalysed by fructose-bisphosphate aldolase, class I: Vapar_2993; fructose-bisphosphate aldolase, class II: Vapar_3022, Vapar_5097.
alpha-D-Glucose <=> beta-D-Glucose (R01602, EC 5.1.3.3). Catalysed by aldose 1-epimerase: Vapar_1039, Vapar_5533.
D-Glucono-1,5-lactone <=> D-Gluconic acid. D-Glucono-1,5-lactone + H2O <=> D-Gluconic acid (R01519, EC 3.1.1.17). Catalysed by gluconolactonase: Vapar_0705, Vapar_3342, Vapar_5446.
beta-D-Glucose <=> beta-D-Glucose 6-phosphate. ATP + beta-D-Glucose <=> ADP + beta-D-Glucose 6-phosphate (R01600, EC 2.7.1.2). Catalysed by glucokinase: Vapar_0982.
alpha-D-Glucose <=> alpha-D-Glucose 6-phosphate. ATP + alpha-D-Glucose <=> ADP + alpha-D-Glucose 6-phosphate (R01786, EC 2.7.1.2). Catalysed by glucokinase: Vapar_0982.
D-Glucose 1-phosphate <=> alpha-D-Glucose 6-phosphate (R00959, EC 5.4.2.2). Catalysed by phosphoglucomutase: Vapar_2943.
Butanoyl-CoA <=> Crotonoyl-CoA. Butanoyl-CoA + NAD+ <=> Crotonoyl-CoA + NADH + H+ (R01171, EC 1.3.1.44). Catalysed by enoyl-[acyl-carrier protein] reductase / trans-2-enoyl-CoA reductase (NAD+): Vapar_4037.
Butanoyl-CoA <=> Crotonoyl-CoA. Butanoyl-CoA + FAD <=> FADH2 + Crotonoyl-CoA (R01175, EC 1.3.8.1). Catalysed by butyryl-CoA dehydrogenase: Vapar_4730.
Benzoyl phosphate <=> Benzoate. Benzoyl phosphate + H2O <=> Benzoate + Orthophosphate (R01421, EC 3.6.1.7). Catalysed by acylphosphatase: Vapar_4711.
Pyridoxine <=> Pyridoxal. Pyridoxine + NADP+ <=> Pyridoxal + NADPH + H+ (R01708, EC 1.1.1.65). Catalysed by pyridoxine 4-dehydrogenase: Vapar_6037.
Pyridoxamine <=> Pyridoxal. Pyridoxamine + H2O + Oxygen <=> Pyridoxal + Ammonia + Hydrogen peroxide (R01710, EC 1.4.3.5). Catalysed by pyridoxamine 5'-phosphate oxidase: Vapar_3713.
Pyridoxine <=> Pyridoxal. Pyridoxine + Oxygen <=> Pyridoxal + Hydrogen peroxide (R01711, EC 1.4.3.5). Catalysed by pyridoxamine 5'-phosphate oxidase: Vapar_3713.
L-Homoserine <=> O-Phospho-L-homoserine. ATP + L-Homoserine <=> ADP + O-Phospho-L-homoserine (R01771, EC 2.7.1.39). Catalysed by homoserine kinase type II: Vapar_1540.
O-Phospho-L-homoserine <=> L-Threonine. O-Phospho-L-homoserine + H2O <=> L-Threonine + Orthophosphate (R01466, EC 4.2.3.1). Catalysed by threonine synthase: Vapar_1832, Vapar_4235.
L-Threonine <=> Glycine. L-Threonine <=> Glycine + Acetaldehyde (R00751, EC 4.1.2.48). Catalysed by threonine aldolase: Vapar_0576, Vapar_5453.
L-Homoserine <=> L-Aspartate 4-semialdehyde. L-Homoserine + NAD+ <=> L-Aspartate 4-semialdehyde + NADH + H+ (R01773, EC 1.1.1.3). Catalysed by homoserine dehydrogenase: Vapar_1831, Vapar_2035.
L-Homoserine <=> L-Aspartate 4-semialdehyde. L-Homoserine + NADP+ <=> L-Aspartate 4-semialdehyde + NADPH + H+ (R01775, EC 1.1.1.3). Catalysed by homoserine dehydrogenase: Vapar_1831, Vapar_2035.
L-Homoserine <=> O-Succinyl-L-homoserine. Succinyl-CoA + L-Homoserine <=> CoA + O-Succinyl-L-homoserine (R01777, EC 2.3.1.46). Catalysed by homoserine O-acetyltransferase/O-succinyltransferase: Vapar_5288, Vapar_5780.
L-Rhamnonate <=> 2-Dehydro-3-deoxy-L-rhamnonate. L-Rhamnonate <=> 2-Dehydro-3-deoxy-L-rhamnonate + H2O (R03774, EC 4.2.1.90). Catalysed by L-rhamnonate dehydratase: Vapar_1308.
2-Dehydro-3-deoxy-L-rhamnonate <=> 2,4-Diketo-3-deoxy-L-fuconate. 2-Dehydro-3-deoxy-L-rhamnonate + NAD+ <=> 2,4-Diketo-3-deoxy-L-fuconate + NADH + H+ (R11339, EC 1.1.1.401). Catalysed by 2-dehydro-3-deoxy-L-rhamnonate dehydrogenase (NAD+): Vapar_0789.
2,4-Diketo-3-deoxy-L-fuconate <=> (S)-Lactate. 2,4-Diketo-3-deoxy-L-fuconate + H2O <=> (S)-Lactate + Pyruvate (R10691, EC 3.7.1.26). Catalysed by 2,4-didehydro-3-deoxy-L-rhamnonate hydrolase: Vapar_0616, Vapar_0790.
D-Mannonate <=> D-Fructuronate. D-Mannonate + NAD+ <=> D-Fructuronate + NADH + H+ (R02454, EC 1.1.1.57). Catalysed by fructuronate reductase: Vapar_2884.
epsilon-Caprolactone <=> 6-Hydroxyhexanoic acid. epsilon-Caprolactone + H2O <=> 6-Hydroxyhexanoic acid (R03751, EC 3.1.1.17). Catalysed by gluconolactonase: Vapar_0705, Vapar_3342, Vapar_5446.
